Cardiolipin Biosynthesis CL(i-15:0/17:0/i-20:0/i-20:0) (SMP0317847)

Organism: Mus musculus
Category: Metabolite Pathway / Metabolic

Description
Cardiolipin (CL) is an important component of the inner mitochondrial membrane where it constitutes about 20% of the total lipid composition. It is essential for the optimal function of numerous enzymes that are involved in mitochondrial energy metabolism (Wikipedia). Cardiolipin biosynthesis occurs mainly in the mitochondria, but there also exists an alternative synthesis route for CDP-diacylglycerol that takes place in the endoplasmic reticulum. This second route may supplement this pathway. All membrane-localized enzymes are coloured dark green in the image. First, dihydroxyacetone phosphate (or glycerone phosphate) from glycolysis is used by the cytosolic enzyme glycerol-3-phosphate dehydrogenase [NAD(+)] to synthesize sn-glycerol 3-phosphate. Second, the mitochondrial outer membrane enzyme glycerol-3-phosphate acyltransferase esterifies an acyl-group to the sn-1 position of sn-glycerol 3-phosphate to form 1-acyl-sn-glycerol 3-phosphate (lysophosphatidic acid or LPA). Third, the enzyme 1-acyl-sn-glycerol-3-phosphate acyltransferase converts LPA into phosphatidic acid (PA or 1,2-diacyl-sn-glycerol 3-phosphate) by esterifying an acyl-group to the sn-2 position of the glycerol backbone. PA is then transferred to the inner mitochondrial membrane to continue cardiolipin synthesis. Fourth, magnesium-dependent phosphatidate cytidylyltransferase catalyzes the conversion of PA into CDP-diacylglycerol. Fifth, CDP-diacylglycerol--glycerol-3-phosphate 3-phosphatidyltransferase synthesizes phosphatidylglycerophosphate (PGP). Sixth, phosphatidylglycerophosphatase and protein-tyrosine phosphatase dephosphorylates PGP to form phosphatidylglycerol (PG). Last, cardiolipin synthase catalyzes the synthesis of cardiolipin by transferring a phosphatidyl group from a second CDP-diacylglycerol to PG. It requires a divalent metal cation cofactor.

Reactions among these elements
1. Dihydroxyacetone phosphate + NADH => Glycerol 3-phosphate + NAD; catalysed by Glycerol-3-phosphate dehydrogenase [NAD(+)], cytoplasmic (Gpd1)
2. Isopentadecanoyl-CoA + Glycerol 3-phosphate => Coenzyme A + LysoPA(i-15:0/0:0); catalysed by Glycerol-3-phosphate acyltransferase

Proteins
Glycerol-3-phosphate dehydrogenase [NAD(+)], cytoplasmic (Gpd1, P13707); Glycerol-3-phosphate dehydrogenase [NAD(+)], cytoplasmic (Gpd1, Q5DTS5); 1-Acyl-sn-glycerol-3-phosphate acyltransferase epsilon (Agpat5, Q9D1E8); 1-acyl-sn-glycerol-3-phosphate acyltransferase epsilon (Agpat5, Q8CGN6); Phosphatidate cytidylyltransferase 2 (Cds2, Q99L43); Phosphatidate cytidylyltransferase 2 (Cds2, Q6NSU1); CDP-diacylglycerol--glycerol-3-phosphate 3-phosphatidyltransferase, mitochondrial (Pgs1, Q8BHF7); CDP-diacylglycerol--glycerol-3-phosphate 3-phosphatidyltransferase, mitochondrial (Pgs1, Q8R4R7); Phosphatidylglycerophosphatase and protein-tyrosine phosphatase 1 (Ptpmt1, Q66GT5); Phosphatidylglycerophosphatase and protein-tyrosine phosphatase 1 (Ptpmt1, Q9D622); Glycerol-3-phosphate acyltransferase; Cardiolipin synthase

Genes in the diagram
Gpam, Crls1

Metabolites
CDP-DG(i-20:0/i-20:0); Coenzyme A; Cytidine monophosphate; Cytidine triphosphate; Dihydroxyacetone phosphate; Glycerol 3-phosphate; Heptadecanoyl-CoA; Hydrogen Ion; Isopentadecanoyl-CoA; LysoPA(i-15:0/0:0); NAD; NADH; PG(16:0/16:0); Phosphate; Pyrophosphate; Water

References
PMID 3027100, PMID 3755721, PMID 3015943, PMID 1721057, PMID 16682971, PMID 16141072